A KEGG organism pathway
Organism: Microbacterium sediminis (Prokaryotes > Bacteria > Actinomycetota > Microbacterium) (part 4 of 6)
Derived from the reference map by orthology, which does not show that the pathway is active here.

[Further reactions]
* 3-Oxododecanoyl-[acp] <=> (3R)-3-Hydroxydodecanoyl-[acyl-carrier protein]. (3R)-3-Hydroxydodecanoyl-[acyl-carrier protein] + NADP+ <=> 3-Oxododecanoyl-[acp] + NADPH + H+ (R04964, EC 1.1.1.100). Catalysed by 3-oxoacyl-[acyl-carrier protein] reductase: E3O41_00325, E3O41_08675, E3O41_08680, E3O41_11405.
* Dodecanoyl-[acyl-carrier protein] + Malonyl-[acyl-carrier protein] <=> 3-Oxotetradecanoyl-[acp]. Dodecanoyl-[acyl-carrier protein] + Malonyl-[acyl-carrier protein] <=> 3-Oxotetradecanoyl-[acp] + CO2 + Acyl-carrier protein (R04726, EC 2.3.1.179). Catalysed by 3-oxoacyl-[acyl-carrier-protein] synthase II: E3O41_06965.
* 3-Oxotetradecanoyl-[acp] <=> (3R)-3-Hydroxytetradecanoyl-[acyl-carrier protein]. (3R)-3-Hydroxytetradecanoyl-[acyl-carrier protein] + NADP+ <=> 3-Oxotetradecanoyl-[acp] + NADPH + H+ (R04566, EC 1.1.1.100). Catalysed by 3-oxoacyl-[acyl-carrier protein] reductase: E3O41_00325, E3O41_08675, E3O41_08680, E3O41_11405.
* Tetradecanoyl-[acp] + Malonyl-[acyl-carrier protein] <=> 3-Oxohexadecanoyl-[acp]. Tetradecanoyl-[acp] + Malonyl-[acyl-carrier protein] <=> 3-Oxohexadecanoyl-[acp] + CO2 + Acyl-carrier protein (R04968, EC 2.3.1.179). Catalysed by 3-oxoacyl-[acyl-carrier-protein] synthase II: E3O41_06965.
* 3-Oxohexadecanoyl-[acp] <=> (3R)-3-Hydroxypalmitoyl-[acyl-carrier protein]. (3R)-3-Hydroxypalmitoyl-[acyl-carrier protein] + NADP+ <=> 3-Oxohexadecanoyl-[acp] + NADPH + H+ (R04543, EC 1.1.1.100). Catalysed by 3-oxoacyl-[acyl-carrier protein] reductase: E3O41_00325, E3O41_08675, E3O41_08680, E3O41_11405.
* Propanoyl-CoA <=> (S)-Methylmalonyl-CoA. ATP + Propanoyl-CoA + HCO3- <=> ADP + Orthophosphate + (S)-Methylmalonyl-CoA (R01859, EC 6.4.1.3). Catalysed by acetyl-CoA/propionyl-CoA/long-chain acyl-CoA carboxylase, biotin carboxylase, biotin carboxyl carrier protein: E3O41_01430, E3O41_03900; propionyl-CoA/long-chain acyl-CoA carboxylase carboxyl transferase subunit: E3O41_10360.
* OPC8-CoA <=> trans-2-Enoyl-OPC8-CoA. OPC8-CoA + FAD <=> trans-2-Enoyl-OPC8-CoA + FADH2 (R07888, EC 1.3.3.6). Catalysed by acyl-CoA oxidase: E3O41_01660.
* 3-Oxo-OPC8-CoA <=> OPC6-CoA. OPC6-CoA + Acetyl-CoA <=> CoA + 3-Oxo-OPC8-CoA (R07891, EC 2.3.1.16). Catalysed by acetyl-CoA acyltransferase: E3O41_08345.
* OPC6-CoA <=> trans-2-Enoyl-OPC6-CoA. OPC6-CoA + FAD <=> trans-2-Enoyl-OPC6-CoA + FADH2 (R07892, EC 1.3.3.6). Catalysed by acyl-CoA oxidase: E3O41_01660.
* 3-Oxo-OPC6-CoA <=> OPC4-CoA. OPC4-CoA + Acetyl-CoA <=> CoA + 3-Oxo-OPC6-CoA (R07895, EC 2.3.1.16). Catalysed by acetyl-CoA acyltransferase: E3O41_08345.
* OPC4-CoA <=> trans-2-Enoyl-OPC4-CoA. OPC4-CoA + FAD <=> trans-2-Enoyl-OPC4-CoA + FADH2 (R07896, EC 1.3.3.6). Catalysed by acyl-CoA oxidase: E3O41_01660.
* 3-Oxo-OPC4-CoA <=> (+)-7-Isojasmonic acid CoA. (+)-7-Isojasmonic acid CoA + Acetyl-CoA <=> CoA + 3-Oxo-OPC4-CoA (R07899, EC 2.3.1.16). Catalysed by acetyl-CoA acyltransferase: E3O41_08345.
* Pyruvate <=> Oxaloacetate. ATP + Pyruvate + HCO3- <=> ADP + Orthophosphate + Oxaloacetate (R00344, EC 6.4.1.1). Catalysed by pyruvate carboxylase: E3O41_05155.
* 2-Oxoglutarate <=> L-Glutamate. L-Glutamate + NADP+ + H2O <=> 2-Oxoglutarate + Ammonia + NADPH + H+ (R00248, EC 1.4.1.13). Catalysed by glutamate synthase (NADPH) large chain: gltB (E3O41_06615); glutamate synthase (NADPH) small chain: E3O41_06620.
* L-threo-3-Methylaspartate <=> Mesaconate. L-threo-3-Methylaspartate <=> Mesaconate + Ammonia (R03696, EC 4.3.1.2). Catalysed by methylaspartate ammonia-lyase: E3O41_00265.
* D-Erythrose 4-phosphate + Glycerone phosphate <=> Sedoheptulose 1,7-bisphosphate. Sedoheptulose 1,7-bisphosphate <=> Glycerone phosphate + D-Erythrose 4-phosphate (R01829, EC 4.1.2.13). Catalysed by fructose-bisphosphate aldolase, class II: fbaA.
* 5'-Methylthioadenosine <=> 5-Methylthio-D-ribose. 5'-Methylthioadenosine + H2O <=> Adenine + 5-Methylthio-D-ribose (R01401, EC 3.2.2.9). Catalysed by adenosylhomocysteine nucleosidase: mtnN.
* Chorismate <=> 2-Amino-2-deoxyisochorismate. 2-Amino-2-deoxyisochorismate + L-Glutamate <=> Chorismate + L-Glutamine (R08956, EC 2.6.1.86). Catalysed by 2-amino-4-deoxychorismate synthase: E3O41_04100.
* Dolichyl phosphate D-mannose + [Protein]-L-serine <=> (Man)1 (Ser/Thr)1. Dolichyl phosphate D-mannose + [Protein]-L-serine <=> Dolichyl phosphate + G13027 (R07620, EC 2.4.1.109). Catalysed by dolichyl-phosphate-mannose-protein mannosyltransferase: E3O41_04505.
* 5-Aminopentanoate <=> 5-Oxopentanoate. 5-Aminopentanoate + 2-Oxoglutarate <=> 5-Oxopentanoate + L-Glutamate (R02274, EC 2.6.1.48). Catalysed by 4-aminobutyrate aminotransferase / (S)-3-amino-2-methylpropionate transaminase / 5-aminovalerate transaminase: gabT.
* 5-Oxopentanoate <=> Glutarate. 5-Oxopentanoate + NAD+ + H2O <=> Glutarate + NADH + H+ (R02401, EC 1.2.1.20). Catalysed by succinate-semialdehyde dehydrogenase / glutarate-semialdehyde dehydrogenase: E3O41_10670, E3O41_10675.
* Glutaryl-CoA <=> Crotonoyl-CoA. Glutaryl-CoA + Electron-transferring flavoprotein <=> Crotonoyl-CoA + Reduced electron-transferring flavoprotein + CO2 (R02488, EC 1.3.8.6). Catalysed by glutaryl-CoA dehydrogenase: E3O41_02740, E3O41_12875.
* D-Glycerate <=> 2-Phospho-D-glycerate. D-Glycerate + ATP <=> 2-Phospho-D-glycerate + ADP (R08572, EC 2.7.1.165). Catalysed by glycerate 2-kinase: E3O41_10910.
* 2-Phosphoglycolate <=> Glycolate. 2-Phosphoglycolate + H2O <=> Glycolate + Orthophosphate (R01334, EC 3.1.3.18). Catalysed by phosphoglycolate phosphatase: E3O41_00210.
* Glycolate + Oxygen <=> Glyoxylate + Hydrogen peroxide (R00475, EC 1.1.3.15). Catalysed by glycolate dehydrogenase FAD-linked subunit: E3O41_02845.
* Malonyl-[acp] methyl ester <=> 3-Ketoglutaryl-[acp] methyl ester. Malonyl-[acp] methyl ester + Malonyl-[acyl-carrier protein] <=> 3-Ketoglutaryl-[acp] methyl ester + CO2 + Acyl-carrier protein (R10115, EC 2.3.1.179). Catalysed by 3-oxoacyl-[acyl-carrier-protein] synthase II: E3O41_06965.
* 3-Ketoglutaryl-[acp] methyl ester <=> 3-Hydroxyglutaryl-[acp] methyl ester. 3-Ketoglutaryl-[acp] methyl ester + NADPH + H+ <=> 3-Hydroxyglutaryl-[acp] methyl ester + NADP+ (R10116, EC 1.1.1.100). Catalysed by 3-oxoacyl-[acyl-carrier protein] reductase: E3O41_00325, E3O41_08675, E3O41_08680, E3O41_11405.
* Glutaryl-[acp] methyl ester <=> 3-Ketopimeloyl-[acp] methyl ester. Glutaryl-[acp] methyl ester + Malonyl-[acyl-carrier protein] <=> 3-Ketopimeloyl-[acp] methyl ester + CO2 + Acyl-carrier protein (R10119, EC 2.3.1.179). Catalysed by 3-oxoacyl-[acyl-carrier-protein] synthase II: E3O41_06965.
* 3-Ketopimeloyl-[acp] methyl ester <=> 3-Hydroxypimeloyl-[acp] methyl ester. 3-Ketopimeloyl-[acp] methyl ester + NADPH + H+ <=> 3-Hydroxypimeloyl-[acp] methyl ester + NADP+ (R10120, EC 1.1.1.100). Catalysed by 3-oxoacyl-[acyl-carrier protein] reductase: E3O41_00325, E3O41_08675, E3O41_08680, E3O41_11405.
* Thiamin monophosphate <=> Thiamin diphosphate. ATP + Thiamin monophosphate <=> ADP + Thiamin diphosphate (R00617, EC 2.7.4.16). Catalysed by thiamine-monophosphate kinase: thiL (E3O41_07925).
* 2-Methoxy-6-all-trans-polyprenyl-1,4-benzoquinol <=> 5-Methoxy-2-methyl-3-(all-trans-polyprenyl)benzene-1,4-diol. S-Adenosyl-L-methionine + 2-Methoxy-6-all-trans-polyprenyl-1,4-benzoquinol <=> S-Adenosyl-L-homocysteine + 5-Methoxy-2-methyl-3-(all-trans-polyprenyl)benzene-1,4-diol (R09737, EC 2.1.1.201). Catalysed by demethylmenaquinone methyltransferase / 2-methoxy-6-polyprenyl-1,4-benzoquinol methylase: E3O41_10900.
* UDP-glucose <=> UDP-glucuronate. UDP-glucose + H2O + 2 NAD+ <=> UDP-glucuronate + 2 NADH + 2 H+ (R00286, EC 1.1.1.22). Catalysed by UDPglucose 6-dehydrogenase: E3O41_11580.
* Xylitol <=> D-Xylulose. Xylitol + NAD+ <=> D-Xylulose + NADH + H+ (R01896, EC 1.1.1.14). Catalysed by L-iditol 2-dehydrogenase: E3O41_01720, E3O41_03675, E3O41_04270.
* D-Xylulose <=> D-Xylulose 5-phosphate. ATP + D-Xylulose <=> ADP + D-Xylulose 5-phosphate (R01639, EC 2.7.1.17). Catalysed by xylulokinase: E3O41_01725, xylB (E3O41_04340).
* trans-Cinnamate <=> cis-3-(3-Carboxyethenyl)-3,5-cyclohexadiene-1,2-diol. trans-Cinnamate + Oxygen + NADH + H+ <=> cis-3-(3-Carboxyethenyl)-3,5-cyclohexadiene-1,2-diol + NAD+ (R06783, EC 1.14.12.19). Catalysed by 3-phenylpropionate/trans-cinnamate dioxygenase ferredoxin reductase component: E3O41_13845; 3-phenylpropionate/trans-cinnamate dioxygenase ferredoxin component: E3O41_08780.
* (3S)-3-Hydroxyadipyl-CoA <=> 3-Oxoadipyl-CoA. (3S)-3-Hydroxyadipyl-CoA + NAD+ <=> 3-Oxoadipyl-CoA + NADH + H+ (R06941, EC 1.1.1.157). Catalysed by 3-hydroxybutyryl-CoA dehydrogenase: E3O41_10765.
* 3-Oxoadipyl-CoA <=> Succinyl-CoA. Succinyl-CoA + Acetyl-CoA <=> CoA + 3-Oxoadipyl-CoA (R00829, EC 2.3.1.16). Catalysed by acetyl-CoA acyltransferase: E3O41_08345.
* Nicotinate D-ribonucleotide <=> Deamino-NAD+. ATP + Nicotinate D-ribonucleotide <=> Diphosphate + Deamino-NAD+ (R03005, EC 2.7.7.18). Catalysed by nicotinate-nucleotide adenylyltransferase: E3O41_07375.
* Deamino-NAD+ <=> NAD+. ATP + Deamino-NAD+ + L-Glutamine + H2O <=> AMP + Diphosphate + NAD+ + L-Glutamate (R00257, EC 6.3.5.1). Catalysed by NAD+ synthase (glutamine-hydrolysing): E3O41_02515.
* L-Leucine <=> 4-Methyl-2-oxopentanoate. L-Leucine + 2-Oxoglutarate <=> 4-Methyl-2-oxopentanoate + L-Glutamate (R01090, EC 2.6.1.42). Catalysed by branched-chain amino acid aminotransferase: E3O41_08025.
* 4-Methyl-2-oxopentanoate + Thiamin diphosphate <=> 3-Methyl-1-hydroxybutyl-ThPP + CO2 (R07601, EC 1.2.4.4). Catalysed by 2-oxoisovalerate dehydrogenase E1 component subunit alpha: E3O41_01030; 2-oxoisovalerate dehydrogenase E1 component subunit beta: E3O41_01035.
* 3-Methyl-1-hydroxybutyl-ThPP + Enzyme N6-(lipoyl)lysine <=> [Dihydrolipoyllysine-residue (2-methylpropanoyl)transferase] S-(3-methylbutanoyl)dihydrolipoyllysine + Thiamin diphosphate (R07602, EC 1.2.4.4). Catalysed by 2-oxoisovalerate dehydrogenase E1 component subunit alpha: E3O41_01030; 2-oxoisovalerate dehydrogenase E1 component subunit beta: E3O41_01035.
* [Dihydrolipoyllysine-residue (2-methylpropanoyl)transferase] S-(3-methylbutanoyl)dihydrolipoyllysine <=> 3-Methylbutanoyl-CoA + Enzyme N6-(dihydrolipoyl)lysine. 3-Methylbutanoyl-CoA + Enzyme N6-(dihydrolipoyl)lysine <=> CoA + [Dihydrolipoyllysine-residue (2-methylpropanoyl)transferase] S-(3-methylbutanoyl)dihydrolipoyllysine (R04097, EC 2.3.1.168). Catalysed by 2-oxoisovalerate dehydrogenase E2 component (dihydrolipoyl transacylase): E3O41_01040.
* Oxaloacetate <=> L-Aspartate. L-Aspartate + 2-Oxoglutarate <=> Oxaloacetate + L-Glutamate (R00355, EC 2.6.1.1). Catalysed by aspartate aminotransferase: E3O41_10690.
* Pyruvate <=> L-Alanine. L-Alanine + 2-Oxoglutarate <=> Pyruvate + L-Glutamate (R00258, EC 2.6.1.2). Catalysed by alanine-synthesizing transaminase: E3O41_09600.
* (6Z,9Z,12Z,15Z,18Z,21Z)-Tetracosahexaenoyl-CoA => (2E,6Z,9Z,12Z,15Z,18Z,21Z)-Tetracosaheptaenoyl-CoA. (6Z,9Z,12Z,15Z,18Z,21Z)-Tetracosahexaenoyl-CoA + Oxygen <=> (2E,6Z,9Z,12Z,15Z,18Z,21Z)-Tetracosaheptaenoyl-CoA + Hydrogen peroxide (R07934, EC 1.3.3.6). Catalysed by acyl-CoA oxidase: E3O41_01660.
* (6Z,9Z,12Z,15Z,18Z)-Tetracosapentaenoyl-CoA => (2E,6Z,9Z,12Z,15Z,18Z)-Tetracosahexaenoyl-CoA. (6Z,9Z,12Z,15Z,18Z)-Tetracosapentaenoyl-CoA + Oxygen <=> (2E,6Z,9Z,12Z,15Z,18Z)-Tetracosahexaenoyl-CoA + Hydrogen peroxide (R07950, EC 1.3.3.6). Catalysed by acyl-CoA oxidase: E3O41_01660.
* Anthraniloyl-CoA <=> 2-Methylquinolin-4-ol. Anthraniloyl-CoA + 2 Malonyl-CoA <=> 2-Methylquinolin-4-ol + 3 CO2 + 3 CoA (R12049, EC 2.3.1.-). Catalysed by acyl carrier protein: E3O41_06960.
* Indoleglycerol phosphate <=> Indole. Indoleglycerol phosphate <=> Indole + D-Glyceraldehyde 3-phosphate (R02340, EC 4.2.1.20). Catalysed by tryptophan synthase alpha chain: E3O41_06600; tryptophan synthase beta chain: trpB.
* Acetate <=> Acetyl-CoA. ATP + Acetate + CoA <=> AMP + Diphosphate + Acetyl-CoA (R00235, EC 6.2.1.1). Catalysed by acetyl-CoA synthetase: E3O41_01025, acs (E3O41_09990).
* 2-Amino-3-carboxymuconate semialdehyde <=> 2-Aminomuconate semialdehyde. 2-Amino-3-carboxymuconate semialdehyde <=> 2-Aminomuconate semialdehyde + CO2 (R04323, EC 4.1.1.45). Catalysed by aminocarboxymuconate-semialdehyde decarboxylase: E3O41_00780.
* 5,10-Methylenetetrahydrofolate <=> 5-Methyltetrahydrofolate. 5-Methyltetrahydrofolate + NAD+ <=> 5,10-Methylenetetrahydrofolate + NADH + H+ (R07168, EC 1.5.1.54). Catalysed by methylenetetrahydrofolate reductase (NADH): E3O41_12905.
* 2-Oxo-3-hydroxy-4-phosphobutanoate <=> O-Phospho-4-hydroxy-L-threonine. O-Phospho-4-hydroxy-L-threonine + 2-Oxoglutarate <=> 2-Oxo-3-hydroxy-4-phosphobutanoate + L-Glutamate (R05085, EC 2.6.1.52). Catalysed by phosphoserine aminotransferase: E3O41_03155.
* Thiamin monophosphate <=> Thiamine. Thiamin monophosphate + H2O <=> Thiamine + Orthophosphate (R02135, EC 3.1.3.100). Catalysed by ribosome biogenesis GTPase / thiamine phosphate phosphatase: rsgA (E3O41_03390).
* Maleamate <=> Maleic acid. Maleic acid + Ammonia <=> Maleamate + H2O (R03540, EC 3.5.1.107). Catalysed by maleamate amidohydrolase: E3O41_13930.
* L-Threonine <=> 2-Oxobutanoate. L-Threonine <=> 2-Oxobutanoate + Ammonia (R00996, EC 4.3.1.19). Catalysed by threonine dehydratase: E3O41_05210.
* (Gal)1 (GlcNAc)2 (S)1 <=> (Gal)1 (GlcNAc)1 (S)1. G13074 + H2O <=> G01391 + N-Acetyl-D-glucosamine (R07809, EC 3.2.1.52). Catalysed by hexosaminidase: E3O41_02815.
* (Gal)1 (GlcNAc)2 (S)2 <=> (Gal)1 (GlcNAc)1 (S)1. G13073 + H2O <=> G01391 + N-Acetyl-D-glucosamine 6-sulfate (R07810, EC 3.2.1.52). Catalysed by hexosaminidase: E3O41_02815.
* N-Acetyl-D-mannosamine 6-phosphate <=> N-Acetylneuraminate 9-phosphate. N-Acetylneuraminate 9-phosphate + Orthophosphate <=> N-Acetyl-D-mannosamine 6-phosphate + Phosphoenolpyruvate + H2O (R04435, EC 2.5.1.56). Catalysed by N-acetylneuraminate synthase: E3O41_07295.
* Very-long-chain acyl-CoA <=> Very-long-chain alpha-carboxyacyl-CoA. ATP + Very-long-chain acyl-CoA + HCO3- <=> ADP + Orthophosphate + Very-long-chain alpha-carboxyacyl-CoA (R13256, EC 6.4.1.-). Catalysed by acetyl-CoA/propionyl-CoA/long-chain acyl-CoA carboxylase, biotin carboxylase, biotin carboxyl carrier protein: E3O41_01430, E3O41_03900; propionyl-CoA/long-chain acyl-CoA carboxylase carboxyl transferase subunit: E3O41_10360.
* (2R)-O-Phospho-3-sulfolactate <=> (2R)-3-Sulfolactate. (2R)-O-Phospho-3-sulfolactate + H2O <=> (2R)-3-Sulfolactate + Orthophosphate (R05789, EC 3.1.3.71). Catalysed by 2-phosphosulfolactate phosphatase: E3O41_11795.
* (2R)-3-Sulfolactate <=> 3-Sulfopyruvate. (2R)-3-Sulfolactate + NAD+ <=> 3-Sulfopyruvate + NADH + H+ (R07136, EC 1.1.1.37). Catalysed by malate dehydrogenase: E3O41_10540.
* L-Arginine <=> L-Ornithine + Urea. L-Arginine + H2O <=> L-Ornithine + Urea (R00551, EC 3.5.3.1). Catalysed by arginase: E3O41_10505.
* Propanoyl-CoA <=> Propenoyl-CoA. Propanoyl-CoA + Oxygen <=> Propenoyl-CoA + Hydrogen peroxide (R12356, EC 1.3.3.6). Catalysed by acyl-CoA oxidase: E3O41_01660.
* L-Serine <=> Pyruvate. L-Serine <=> Pyruvate + Ammonia (R00220, EC 4.3.1.19). Catalysed by threonine dehydratase: E3O41_05210.
* Decaprenol phosphate + UDP-N-acetyl-D-glucosamine <=> GlcNAc-pyrophosphoryldecaprenol. UDP-N-acetyl-D-glucosamine + Decaprenol phosphate <=> UMP + GlcNAc-pyrophosphoryldecaprenol (R12075, EC 2.7.8.35). Catalysed by UDP-GlcNAc:undecaprenyl-phosphate/decaprenyl-phosphate GlcNAc-1-phosphate transferase: E3O41_03995.
* Glycolipid 4 <=> Glycolipid 5. UDP-alpha-D-galactofuranose + Glycolipid 4 <=> UDP + Glycolipid 5 (R12080, EC 2.4.1.288). Catalysed by galactofuranosylgalactofuranosylrhamnosyl-N-acetylglucosaminyl-diphospho-decaprenol beta-1,5/1,6-galactofuranosyltransferase: E3O41_09750.
* 1D-myo-Inositol 3-phosphate <=> myo-Inositol. 1D-myo-Inositol 3-phosphate + H2O <=> myo-Inositol + Orthophosphate (R01187, EC 3.1.3.25). Catalysed by myo-inositol-1(or 4)-monophosphatase: E3O41_10785.
* (S)-5-Oxo-2,5-dihydrofuran-2-acetate <=> 2-Oxo-2,3-dihydrofuran-5-acetate (R06990, EC 5.3.3.4). Catalysed by muconolactone D-isomerase: catC (E3O41_01955).
* 1-Acyl-sn-glycerol 3-phosphate <=> Phosphatidate. Phosphatidate + CoA <=> 1-Acyl-sn-glycerol 3-phosphate + Acyl-CoA (R02241, EC 2.3.1.51). Catalysed by 1-acyl-sn-glycerol-3-phosphate acyltransferase: E3O41_04075, E3O41_09040.
* 1,2-Diacyl-sn-glycerol <=> Triacylglycerol. Triacylglycerol + CoA <=> 1,2-Diacyl-sn-glycerol + Acyl-CoA (R02251, EC 2.3.1.20). Catalysed by wax synthase / diacylglycerol O-acyltransferase: E3O41_06915.
* 1,6-Anhydro-N-acetyl-beta-muramate <=> N-Acetylmuramic acid 6-phosphate. ATP + 1,6-Anhydro-N-acetyl-beta-muramate + H2O <=> ADP + N-Acetylmuramic acid 6-phosphate (R12755, EC 2.7.1.170). Catalysed by anhydro-N-acetylmuramic acid kinase: E3O41_08850.
* 4,5-Dihydroxyphthalate <=> 3,4-Dihydroxybenzoate. 4,5-Dihydroxyphthalate <=> 3,4-Dihydroxybenzoate + CO2 (R01635, EC 4.1.1.55). Catalysed by 4,5-dihydroxyphthalate decarboxylase: E3O41_13970.
* 3,4-Dihydroxyphthalate <=> 3,4-Dihydroxybenzoate. 3,4-Dihydroxyphthalate <=> 3,4-Dihydroxybenzoate + CO2 (R01634, EC 4.1.1.69). Catalysed by 3,4-dihydroxyphthalate decarboxylase: E3O41_13980.
* Phosphatidate <=> CDP-diacylglycerol. CTP + Phosphatidate <=> Diphosphate + CDP-diacylglycerol (R01799, EC 2.7.7.41). Catalysed by phosphatidate cytidylyltransferase: E3O41_07485.
* L-Arogenate <=> L-Phenylalanine. L-Arogenate <=> L-Phenylalanine + H2O + CO2 (R00691, EC 4.2.1.51). Catalysed by prephenate dehydratase: pheA.
* N-Acetyl-D-mannosamine <=> N-Acetylneuraminate. N-Acetylneuraminate + Orthophosphate <=> N-Acetyl-D-mannosamine + Phosphoenolpyruvate + H2O (R01804, EC 2.5.1.56). Catalysed by N-acetylneuraminate synthase: E3O41_07295.
* N,N'-Diacetyllegionaminate <=> CMP-N,N'-diacetyllegionaminate. CTP + N,N'-Diacetyllegionaminate <=> CMP-N,N'-diacetyllegionaminate + Diphosphate (R10182, EC 2.7.7.82). Catalysed by CMP-N,N'-diacetyllegionaminic acid synthase: E3O41_11640.
* Nitrite <=> Ammonia. Ammonia + 3 NAD+ + 2 H2O <=> Nitrite + 3 NADH + 3 H+ (R00787, EC 1.7.1.15). Catalysed by nitrite reductase (NADH) large subunit: nirB (E3O41_07620); nitrite reductase (NADH) small subunit: nirD (E3O41_07625).
* UDP-alpha-D-galactose <=> UDP-alpha-D-galactofuranose (R00505, EC 5.4.99.9). Catalysed by UDP-galactopyranose mutase: glf (E3O41_09780).
* Hexadecanoic acid <=> Palmitoyl-CoA. ATP + Hexadecanoic acid + CoA <=> AMP + Palmitoyl-CoA + Diphosphate (R01280, EC 6.2.1.3). Catalysed by long-chain-fatty-acid---CoA ligase: E3O41_01405, E3O41_06110, E3O41_09045, E3O41_10850.
* D-Ribose 5-phosphate <=> 5-Phospho-alpha-D-ribose 1-diphosphate. ATP + D-Ribose 5-phosphate <=> AMP + 5-Phospho-alpha-D-ribose 1-diphosphate (R01049, EC 2.7.6.1). Catalysed by ribose-phosphate pyrophosphokinase: E3O41_04690.
* D-Ribose 5-phosphate + D-Glyceraldehyde 3-phosphate + L-Glutamine <=> Pyridoxal phosphate. D-Ribose 5-phosphate + D-Glyceraldehyde 3-phosphate + L-Glutamine <=> Pyridoxal phosphate + L-Glutamate + 3 H2O + Orthophosphate (R10089, EC 4.3.3.6). Catalysed by pyridoxal 5'-phosphate synthase pdxS subunit: pdxS (E3O41_08220); pyridoxal 5'-phosphate synthase pdxT subunit: pdxT (E3O41_08215).
* 2-Oxoadipate <=> Glutaryl-CoA. 2-Oxoadipate + CoA + NAD+ <=> Glutaryl-CoA + CO2 + NADH + H+ (R01933, EC 1.2.1.-). Catalysed by dihydrolipoyl dehydrogenase: lpdA.
* Malonyl-[acyl-carrier protein] + Hexadecanoyl-[acp] <=> 3-Oxostearoyl-[acp]. Hexadecanoyl-[acp] + Malonyl-[acyl-carrier protein] <=> 3-Oxostearoyl-[acp] + Acyl-carrier protein + CO2 (R07762, EC 2.3.1.179). Catalysed by 3-oxoacyl-[acyl-carrier-protein] synthase II: E3O41_06965.
* 3-Oxostearoyl-[acp] <=> (3R)-3-Hydroxyoctadecanoyl-[acyl-carrier protein]. 3-Oxostearoyl-[acp] + NADPH + H+ <=> (3R)-3-Hydroxyoctadecanoyl-[acyl-carrier protein] + NADP+ (R07763, EC 1.1.1.100). Catalysed by 3-oxoacyl-[acyl-carrier protein] reductase: E3O41_00325, E3O41_08675, E3O41_08680, E3O41_11405.
* Octanoic acid <=> [Lipoyl-carrier protein E2]-N6-octanoyl-L-lysine. ATP + Octanoic acid + Lipoyl-carrier protein E2 <=> [Lipoyl-carrier protein E2]-N6-octanoyl-L-lysine + AMP + Diphosphate (R12429, EC 6.3.1.20). Catalysed by lipoate---protein ligase: E3O41_12265.
* Retinol <=> Retinal. Retinol + NAD+ <=> Retinal + NADH + H+ (R02124, EC 1.1.1.1). Catalysed by alcohol dehydrogenase, propanol-preferring: E3O41_02550.
* CoA <=> Acyl-carrier protein. CoA + Apo-[acyl-carrier protein] <=> Adenosine 3',5'-bisphosphate + Acyl-carrier protein (R01625, EC 2.7.8.7, 2.7.8.-). Catalysed by holo-[acyl-carrier protein] synthase: E3O41_11335; 4'-phosphopantetheinyl transferase: E3O41_03185, E3O41_06910.
* Acetoacetyl-CoA <=> Acetoacetate. Succinyl-CoA + Acetoacetate <=> Succinate + Acetoacetyl-CoA (R00410, EC 2.8.3.5). Catalysed by 3-oxoacid CoA-transferase: E3O41_00725; 3-oxoacid CoA-transferase subunit A: E3O41_08610; 3-oxoacid CoA-transferase subunit B: E3O41_08605.
* Acetoacetyl-CoA <=> (S)-3-Hydroxybutanoyl-CoA. (S)-3-Hydroxybutanoyl-CoA + NADP+ <=> Acetoacetyl-CoA + NADPH + H+ (R01976, EC 1.1.1.157). Catalysed by 3-hydroxybutyryl-CoA dehydrogenase: E3O41_10765.
* 3-Oxopropanoate <=> beta-Alanine. beta-Alanine + 2-Oxoglutarate <=> 3-Oxopropanoate + L-Glutamate (R00908, EC 2.6.1.19). Catalysed by 4-aminobutyrate aminotransferase / (S)-3-amino-2-methylpropionate transaminase / 5-aminovalerate transaminase: gabT.
* Propanoyl-CoA <=> Propanoyl phosphate. Propanoyl-CoA + Orthophosphate <=> Propanoyl phosphate + CoA (R00921, EC 2.3.1.8). Catalysed by phosphate acetyltransferase: E3O41_03000.
* Propanoyl-CoA <=> 2-Methylacetoacetyl-CoA. Propanoyl-CoA + Acetyl-CoA <=> CoA + 2-Methylacetoacetyl-CoA (R00927, EC 2.3.1.16). Catalysed by acetyl-CoA acyltransferase: E3O41_08345.
* Propanoyl-CoA <=> Enzyme N6-(S-propyldihydrolipoyl)lysine. Propanoyl-CoA + Enzyme N6-(dihydrolipoyl)lysine <=> CoA + Enzyme N6-(S-propyldihydrolipoyl)lysine (R10998, EC 2.3.1.168). Catalysed by 2-oxoisovalerate dehydrogenase E2 component (dihydrolipoyl transacylase): E3O41_01040.
* Fumarate <=> L-Aspartate. L-Aspartate <=> Fumarate + Ammonia (R00490, EC 4.3.1.1). Catalysed by aspartate ammonia-lyase: E3O41_09575.
* L-Glutamate <=> L-Glutamine. L-Glutamine + H2O <=> L-Glutamate + Ammonia (R00256, EC 3.5.1.2, 6.3.5.5). Catalysed by carbamoyl-phosphate synthase large subunit: carB; carbamoyl-phosphate synthase small subunit: E3O41_06505; phosphoribosylformylglycinamidine synthase subunit PurQ / glutaminase: purQ.
* L-Glutamate <=> D-Glutamate (R00260, EC 5.1.1.3). Catalysed by glutamate racemase: E3O41_08160.
* 2-Oxoglutarate <=> L-Glutamate. 2 L-Glutamate + NADP+ <=> L-Glutamine + 2-Oxoglutarate + NADPH + H+ (R00114, EC 1.4.1.13). Catalysed by glutamate synthase (NADPH) large chain: gltB; glutamate synthase (NADPH) small chain: E3O41_06620.
* L-Glutamate <=> (S)-1-Pyrroline-5-carboxylate. (S)-1-Pyrroline-5-carboxylate + NAD+ + 2 H2O <=> L-Glutamate + NADH + H+ (R00707, EC 1.2.1.88). Catalysed by RHH-type transcriptional regulator, proline utilization regulon repressor / proline dehydrogenase / delta 1-pyrroline-5-carboxylate dehydrogenase: E3O41_04450, E3O41_12420.
* (4R)-4-Hydroxy-2-oxoglutarate <=> L-erythro-4-Hydroxyglutamate. L-erythro-4-Hydroxyglutamate + 2-Oxoglutarate <=> (4R)-4-Hydroxy-2-oxoglutarate + L-Glutamate (R05052, EC 2.6.1.1). Catalysed by aspartate aminotransferase: E3O41_10690.
* L-erythro-4-Hydroxyglutamate <=> L-1-Pyrroline-3-hydroxy-5-carboxylate. L-1-Pyrroline-3-hydroxy-5-carboxylate + NAD+ + 2 H2O <=> L-erythro-4-Hydroxyglutamate + NADH + H+ (R04444, EC 1.2.1.88). Catalysed by RHH-type transcriptional regulator, proline utilization regulon repressor / proline dehydrogenase / delta 1-pyrroline-5-carboxylate dehydrogenase: E3O41_04450, E3O41_12420.
* L-erythro-4-Hydroxyglutamate <=> L-1-Pyrroline-3-hydroxy-5-carboxylate. L-1-Pyrroline-3-hydroxy-5-carboxylate + NADP+ + 2 H2O <=> L-erythro-4-Hydroxyglutamate + NADPH + H+ (R04445, EC 1.2.1.88). Catalysed by RHH-type transcriptional regulator, proline utilization regulon repressor / proline dehydrogenase / delta 1-pyrroline-5-carboxylate dehydrogenase: E3O41_04450, E3O41_12420.
* L-erythro-4-Hydroxyglutamate <=> L-4-Hydroxyglutamate semialdehyde. L-erythro-4-Hydroxyglutamate + NADH + H+ <=> L-4-Hydroxyglutamate semialdehyde + NAD+ + H2O (R05051, EC 1.2.1.88). Catalysed by RHH-type transcriptional regulator, proline utilization regulon repressor / proline dehydrogenase / delta 1-pyrroline-5-carboxylate dehydrogenase: E3O41_04450, E3O41_12420.
* Glyoxylate <=> Glycolate. Glycolate + Acceptor <=> Glyoxylate + Reduced acceptor (R00476, EC 1.1.99.14). Catalysed by glycolate dehydrogenase FAD-linked subunit: E3O41_02845.
* Pyridoxine <=> Pyridoxine phosphate. ATP + Pyridoxine <=> ADP + Pyridoxine phosphate (R01909, EC 2.7.1.35). Catalysed by pyridoxine kinase: pdxY (E3O41_08200).
* Glycine <=> L-Threonine. L-Threonine <=> Glycine + Acetaldehyde (R00751, EC 4.1.2.48). Catalysed by threonine aldolase: E3O41_11855.
* Pyruvate <=> (S)-Lactate. (S)-Lactate + 2 Ferricytochrome c <=> Pyruvate + 2 Ferrocytochrome c + 2 H+ (R00196, EC 1.1.2.3). Catalysed by L-lactate dehydrogenase (cytochrome): E3O41_10025.
* Acetate <=> Acetyl adenylate. ATP + Acetate <=> Diphosphate + Acetyl adenylate (R00316, EC 6.2.1.1). Catalysed by acetyl-CoA synthetase: E3O41_01025, acs.
* Acetyl adenylate <=> Acetyl-CoA. Acetyl adenylate + CoA <=> AMP + Acetyl-CoA (R00236, EC 6.2.1.1). Catalysed by acetyl-CoA synthetase: E3O41_01025, acs.
* Methylphosphonate <=> alpha-D-Ribose 1-methylphosphonate 5-triphosphate. ATP + Methylphosphonate <=> alpha-D-Ribose 1-methylphosphonate 5-triphosphate + Adenine (R10185, EC 2.7.8.37). Catalysed by alpha-D-ribose 1-methylphosphonate 5-triphosphate synthase subunit PhnL: phnL (E3O41_02905); alpha-D-ribose 1-methylphosphonate 5-triphosphate synthase subunit PhnI: E3O41_02895; alpha-D-ribose 1-methylphosphonate 5-triphosphate synthase subunit PhnH: phnH (E3O41_02890); alpha-D-ribose 1-methylphosphonate 5-triphosphate synthase subunit PhnG: phnG (E3O41_02885).
* alpha-D-Ribose 1-methylphosphonate 5-triphosphate <=> alpha-D-Ribose 1-methylphosphonate 5-phosphate. alpha-D-Ribose 1-methylphosphonate 5-triphosphate + H2O <=> alpha-D-Ribose 1-methylphosphonate 5-phosphate + Diphosphate (R10186, EC 3.6.1.63). Catalysed by alpha-D-ribose 1-methylphosphonate 5-triphosphate diphosphatase: E3O41_02915.
* D-Ribose 1,5-bisphosphate <=> 5-Phospho-alpha-D-ribose 1-diphosphate. D-Ribose 1,5-bisphosphate + ATP <=> 5-Phospho-alpha-D-ribose 1-diphosphate + ADP (R06836, EC 2.7.4.23). Catalysed by ribose 1,5-bisphosphokinase: phnN (E3O41_02920).
* Pyruvate <=> Acetyl-CoA. Pyruvate + CoA + NAD+ <=> Acetyl-CoA + CO2 + NADH + H+ (R00209, EC 1.2.1.104). Catalysed by pyruvate dehydrogenase E1 component: aceE (E3O41_06940); dihydrolipoyl dehydrogenase: lpdA; pyruvate dehydrogenase E2 component (dihydrolipoyllysine-residue acetyltransferase): sucB (E3O41_08485).
* Pyruvate <=> (S)-Lactate. (S)-Lactate + NAD+ <=> Pyruvate + NADH + H+ (R00703, EC 1.1.1.27). Catalysed by L-lactate dehydrogenase: E3O41_12440.
* Pyruvate <=> L-Cysteine. L-Cysteine + H2O <=> Hydrogen sulfide + Pyruvate + Ammonia (R00782, EC 4.4.1.13, 4.4.1.28). Catalysed by cysteine-S-conjugate beta-lyase: E3O41_00160, E3O41_08765; L-cysteine desulfidase: E3O41_00060.
* L-Cystine <=> Thiocysteine. L-Cystine + H2O <=> Pyruvate + Ammonia + Thiocysteine (R02408, EC 4.4.1.13). Catalysed by cysteine-S-conjugate beta-lyase: E3O41_00160, E3O41_08765.
* L-Cysteate <=> 3-Sulfopyruvate. L-Cysteate + 2-Oxoglutarate <=> 3-Sulfopyruvate + L-Glutamate (R02433, EC 2.6.1.1). Catalysed by aspartate aminotransferase: E3O41_10690.
* D-Alanine <=> D-Alanyl-D-alanine. ATP + 2 D-Alanine <=> ADP + Orthophosphate + D-Alanyl-D-alanine (R01150, EC 6.3.2.4). Catalysed by D-alanine-D-alanine ligase: E3O41_07935.
* Pyruvate <=> Mercaptopyruvate. Mercaptopyruvate + Thioredoxin <=> Hydrogen sulfide + Pyruvate + Thioredoxin disulfide (R03105, EC 2.8.1.2). Catalysed by thiosulfate/3-mercaptopyruvate sulfurtransferase: E3O41_05075.
* 3-Sulfinylpyruvate <=> 3-Sulfino-L-alanine. 3-Sulfino-L-alanine + 2-Oxoglutarate <=> 3-Sulfinylpyruvate + L-Glutamate (R02619, EC 2.6.1.1). Catalysed by aspartate aminotransferase: E3O41_10690.
* L-Cysteine + [Enzyme]-cysteine <=> [Enzyme]-S-sulfanylcysteine. [Enzyme]-cysteine + L-Cysteine <=> [Enzyme]-S-sulfanylcysteine + L-Alanine (R07460, EC 2.8.1.7). Catalysed by cysteine desulfurase: E3O41_07445.
* Mercaptopyruvate <=> L-Cysteine. L-Cysteine + 2-Oxoglutarate <=> Mercaptopyruvate + Glutamate (R00896, EC 2.6.1.1). Catalysed by aspartate aminotransferase: E3O41_10690.
* Phosphoenolpyruvate <=> Pyruvate. Nucleoside triphosphate + Pyruvate <=> NDP + Phosphoenolpyruvate (R02320, EC 2.7.1.40). Catalysed by pyruvate kinase: pyk.

The pathway described above: Metabolic pathways - Microbacterium sediminis
KEGG pathway msed01100
